MetaCyc:pyridoxal 5'-phosphate salvage II (plants) in an organism or community that the file does not name
Subsystem of Model Exported from COBRA Toolbox (emilpaulitz/PCM), a genome-scale metabolic model of an organism or community that the file does not name. It holds 8 reactions and 2 genes.

reaction | equation | compartment | EC | gene rule | PMID
R00174: ATP:pyridoxal 5'-phosphotransferase | Adenosine 5-triphosphate + H+, proton + Pyridoxal + 0.447731 prot_standard -> Adenosine 5-diphosphate + Pyridoxal phosphate | chloroplast | 2.7.1.35 | - | -
R00277: pyridoxamine-5'-phosphate:oxygen oxidoreductase (deaminating) | H2O, water + O2, oxygen + H+, proton + Pyridoxamine phosphate + 0.499798 prot_Q9LTX3 -> Pyridoxal phosphate + Hydrogen peroxide + Ammonia | chloroplast | 1.4.3.5 | At5g49970 | -
R00278: pyridoxine 5'-phosphate:oxygen oxidoreductase | O2, oxygen + Pyridoxine phosphate + 0.499798 prot_Q9LTX3 -> Pyridoxal phosphate + Hydrogen peroxide | chloroplast | 1.4.3.5 | At5g49970 | -
R01708: pyridoxine:NADP+ 4-oxidoreductase | NADP+ + Pyridoxine + 3.7271 prot_Q56Y42 -> NADPH + H+, proton + Pyridoxal | chloroplast | 1.1.1.65 | At5g53580 | -
R01708_REV: pyridoxine:NADP+ 4-oxidoreductase (reversible) | NADPH + H+, proton + Pyridoxal + 0.756709 prot_Q56Y42 -> NADP+ + Pyridoxine | chloroplast | 1.1.1.65 | At5g53580 | -
R01909: ATP:pyridoxine 5'-phosphotransferase | Adenosine 5-triphosphate + H+, proton + Pyridoxine + 0.447731 prot_standard -> Adenosine 5-diphosphate + Pyridoxine phosphate | chloroplast | 2.7.1.35 | - | -
R01911: pyridoxine-5'-phosphate phosphohydrolase | H2O, water + Pyridoxine phosphate + 0.447731 prot_standard -> Orthophosphate + 2 H+, proton + Pyridoxine | chloroplast | 3.1.3.74 | - | -
R02493: ATP:pyridoxal 5'-phosphotransferase | Adenosine 5-triphosphate + H+, proton + Pyridoxamine + 0.447731 prot_standard -> Adenosine 5-diphosphate + Pyridoxamine phosphate | chloroplast | 2.7.1.35 | - | -

Genes: At5g49970, At5g53580